A KEGG organism pathway
Organism: Hydrogenophaga sp. SL48 (Prokaryotes > Bacteria > Betaproteobacteria > Hydrogenophaga)
The steps and any description are KEGG's general ones. This genome's genes are matched to them by orthology.
Only part of this genome's gene assignments is listed here.

Reactions:
4-Aminobutanoate <=> Succinate semialdehyde. 4-Aminobutanoate + 2-Oxoglutarate <=> Succinate semialdehyde + L-Glutamate (R01648, EC 2.6.1.19). Catalysed by 4-aminobutyrate aminotransferase: gabT (IM738_21575).
L-Glutamate <=> Ammonia + 2-Oxoglutarate. L-Glutamate + NADP+ + H2O <=> 2-Oxoglutarate + Ammonia + NADPH + H+ (R00248, EC 1.4.1.4). Catalysed by glutamate dehydrogenase (NADP+): gdhA (IM738_11835).
L-Glutamine => Ammonia + L-Glutamate. L-Glutamine + H2O <=> L-Glutamate + Ammonia (R00256, EC 6.3.5.5). Catalysed by carbamoyl-phosphate synthase large subunit: carB (IM738_09660).
L-Glutamine => Carbamoyl phosphate. 2 ATP + L-Glutamine + HCO3- + H2O <=> 2 ADP + Orthophosphate + L-Glutamate + Carbamoyl phosphate (R00575, EC 6.3.5.5). Catalysed by carbamoyl-phosphate synthase large subunit: carB.
L-Glutamine => D-Glucosamine 6-phosphate. L-Glutamine + D-Fructose 6-phosphate <=> L-Glutamate + D-Glucosamine 6-phosphate (R00768, EC 2.6.1.16). Catalysed by glutamine---fructose-6-phosphate transaminase (isomerizing): glmS (IM738_25695).
L-Aspartate => N-(L-Arginino)succinate. ATP + L-Citrulline + L-Aspartate <=> AMP + Diphosphate + N-(L-Arginino)succinate (R01954, EC 6.3.4.5). Catalysed by argininosuccinate synthase: argG (IM738_03060).

This pathway is Alanine, aspartate and glutamate metabolism - Hydrogenophaga sp. SL48.
KEGG pathway hyx00250
Class: Metabolism > Amino acid metabolism
